Lysine Metabolism in an organism or community that the file does not name
Subsystem of Pflur (auz107/DS_Lab), a genome-scale metabolic model of an organism or community that the file does not name. It holds 5 reactions and 4 genes.

- 5-aminopentanamide -> 5-aminopentanoate + ammonia in the cytoplasm. 5-aminopentanamide amidohydrolase (EC 3.5.1.30), encoded by 1_PFLU5596.
- 5-aminopentanoate + alpha-ketoglutarate <-> 5-oxopentanoate + L-glutamate in the cytoplasm. 5-aminopentanoate:2-oxoglutarate aminotransferase (EC 2.6.1.48), encoded by 1_PFLU0181.
- ATP + coenzyme A + glutarate -> ADP + glutaryl-CoA + phosphate in the cytoplasm. glutaryl-CoA synthetase (EC 6.2.1.6), no gene assigned.
- FAD + glutaryl-CoA -> CO2 + crotonyl-CoA + FADH2 in the cytoplasm. Glutaryl-CoA dehydrogenase (EC 1.3.99.7), encoded by 1_PFLU0115.
- L-lysine -> cadaverine + CO2 in the cytoplasm. lysine decarboxylase (EC 4.1.1.18), encoded by 1_PFLU2647.